Synthesis and degradation of ketone bodies in Rhizobium leguminosarum bv. trifolii (strain WSM1325)
Subsystem of Path2Models BMID000000141891, a genome-scale metabolic model of Rhizobium leguminosarum bv. trifolii (strain WSM1325). It holds 4 reactions and 9 genes.
The model assigns no subsystems; reactions are grouped by the KEGG pathway of their KEGG reaction, so a group may be only a fragment of its pathway. Arrows are two-way because the pipeline did not curate directions.

1. Acetyl-CoA:acetyl-CoA C-acetyltransferase, EC 2.3.1.16, 2.3.1.9
   CoA + acetoacetyl-CoA(4-) <=> 2 acetyl-CoA(4-)  (intracellular)
   Genes: Rleg_0242 or Rleg_4150 or Rleg_4736 or Rleg_6505
   KEGG R00238

2. (S)-3-hydroxy-3-methylglutaryl-CoA acetoacetate-lyase (acetyl-CoA-forming), EC 4.1.3.4
   acetoacetate + acetyl-CoA(4-) <=> (3S)-3-hydroxy-3-methylglutaryl-CoA(5-)  (intracellular)
   KEGG R01360

3. (R)-3-Hydroxybutanoate:NAD+ oxidoreductase, EC 1.1.1.30
   (R)-3-hydroxybutanoate + NAD(+) <=> H(+) + NADH(2-) + acetoacetate  (intracellular)
   Genes: Rleg_3132 or Rleg_6202 or MetaCyc_GHX2_6924_MONOMER or MetaCyc_GHX2_3164_MONOMER
   KEGG R01361

4. Acetoacetate carboxy-lyase (acetone-forming), EC 4.1.1.4
   H(+) + acetoacetate <=> CO(2) + acetone  (intracellular)
   Genes: Rleg_6203
   KEGG R01366

Genes: Rleg_0242, Rleg_4150, Rleg_4736, Rleg_6505, Rleg_6203, Rleg_3132, Rleg_6202, MetaCyc_GHX2_6924_MONOMER, MetaCyc_GHX2_3164_MONOMER